One subsystem of KBase model GCF_000019845.1, a genome-scale metabolic model of Beijerinckia indica subsp. indica ATCC 9039: 3 reactions and 1 gene.
The model file names no subsystems; reactions are grouped by the subsystem or pathway that their identifiers have in BiGG, VMH, KEGG or MetaCyc, so a group may be only a fragment of its pathway.

- NADH + O2 + 2 H+ + 3-Methylsalicylate -> H2O + NAD + CO2 + 3-Methylcatechol in the cytosol. salicylate,NADH:oxygen oxidoreductase (1-hydroxylating,decarboxylating) (EC 1.14.13.1), encoded by BIND_RS04700. KEGG R06915.
- NADH + O2 + 2 H+ + m-Cresotic acid -> H2O + NAD + CO2 + 4-Methylcatechol in the cytosol. salicylate,NADH:oxygen oxidoreductase (1-hydroxylating,decarboxylating) (EC 1.14.13.1), encoded by BIND_RS04700. KEGG R06939.
- NADH + O2 + 2 H+ + 4-Hydroxymethylsalicylate -> H2O + NAD + CO2 + 4-Hydroxymethylcatechol in the cytosol. salicylate,NADH:oxygen oxidoreductase (1-hydroxylating,decarboxylating) (EC 1.14.13.1), encoded by BIND_RS04700. KEGG R06936.

Subsystem: Naphthalene degradation